Reactions with no subsystem in Pseudomonas putida KT2440 (part 1 of 9)
Subsystem of Generated from BioCyc Pathway/Genome Database (SystemsBioinformatics/pub-data), a genome-scale metabolic model of Pseudomonas putida KT2440. It holds 1457 reactions and 566 genes.

1. RXN-13909, EC 1.5.1.34
   a 10-formyltetrahydrofolate + NAD+ ⇌ an N10-formyldihydrofolate + NADH + H+  (CCO-CYTOSOL)
   Genes: PP_2432
   Note: BIOCYC: RXN-13909

2. RXN-13908, EC 4.2.1.96
   a 10-formyltetrahydrofolate-4a-carbinolamine ⇌ H2O + an N10-formyldihydrofolate  (CCO-CYTOSOL)
   Genes: PP_4491
   Note: BIOCYC: RXN-13908

3. RXN-16418, EC 6.2.1.3
   alpha,omega-9Z-octadecenedioate + coenzyme A + ATP ⇌ omega-carboxy-(9Z)-octadec-9-enoyl-CoA + diphosphate + AMP  (CCO-CYTOSOL)
   Genes: (PP_2213) or (PP_2709) or (PP_3458) or (PP_3724) or (PP_4063) or (PP_2038) or (PP_4549) or (PP_4550)
   Note: BIOCYC: RXN-16418

4. coniferyl alcohol:NADP+ oxidoreductase, EC 1.1.1.194, 1.1.1.195
   coniferyl alcohol + NADP+ ⇌ coniferaldehyde + NADPH + H+  (CCO-CYTOSOL)
   Genes: PP_2426
   Note: BIOCYC: RXN-2602

5. RXN-1241-CONIFERYL-ALDEHYDE/NADP/WATER//FERULIC-ACID/NADPH/PROTON.57., EC 1.2.1.68
   H2O + coniferaldehyde + NADP+ ⇌ ferulate + NADPH + 2 H+  (CCO-CYTOSOL)
   Genes: PP_5120
   Note: BIOCYC: RXN-1241

6. RXN-1241-CONIFERYL-ALDEHYDE/NAD/WATER//FERULIC-ACID/NADH/PROTON.55., EC 1.2.1.68
   H2O + coniferaldehyde + NAD+ ⇌ ferulate + NADH + 2 H+  (CCO-CYTOSOL)
   Genes: PP_5120
   Note: BIOCYC: RXN-1241

7. 23S rRNA (adenine2503-C2)-methyltransferase, EC 2.1.1.192
   2 S-adenosyl-L-methionine + adenine2503 in 23S rRNA + 2 a reduced [2Fe-2S] ferredoxin → S-adenosyl-L-homocysteine + L-methionine + 5'-deoxyadenosine + a 2-methyladenine2503 in 23S rRNA + 2 an oxidized [2Fe-2S] ferredoxin  (CCO-CYTOSOL)
   Genes: PP_0850
   Note: BIOCYC: RXN-11586

8. RXN-14959, EC 2.8.1.8
   a [2-oxoglutarate-dehydrogenase E2 protein] N6-octanoyl-L-lysine + 2 a sulfurated + 2 S-adenosyl-L-methionine + 2 a reduced [2Fe-2S] ferredoxin ⇌ a [2-oxoglutarate dehydrogenase E2 protein] N6-lipoyl-L-lysine + 2 an unsulfurated + 2 L-methionine + 2 5'-deoxyadenosine + 2 an oxidized [2Fe-2S] ferredoxin  (CCO-CYTOSOL)
   Genes: PP_4800
   Note: BIOCYC: RXN-14959

9. RXN-14957, EC 2.8.1.8
   a [pyruvate dehydrogenase E2 protein] N6-octanoyl-L-lysine + 2 a sulfurated + 2 S-adenosyl-L-methionine + 2 a reduced [2Fe-2S] ferredoxin ⇌ a [pyruvate dehydrogenase E2 protein] N6-lipoyl-L-lysine + 2 an unsulfurated + 2 L-methionine + 2 5'-deoxyadenosine + 2 an oxidized [2Fe-2S] ferredoxin  (CCO-CYTOSOL)
   Genes: PP_4800
   Note: BIOCYC: RXN-14957

10. RXN-14950, EC 2.8.1.8
   a [glycine-cleavage complex H protein] N6-octanoyl-L-lysine + 2 a sulfurated + 2 S-adenosyl-L-methionine + 2 a reduced [2Fe-2S] ferredoxin ⇌ a [glycine-cleavage complex H protein] N6-lipoyl-L-lysine + 2 an unsulfurated + 2 L-methionine + 2 5'-deoxyadenosine + 2 an oxidized [2Fe-2S] ferredoxin  (CCO-CYTOSOL)
   Genes: PP_4800
   Note: BIOCYC: RXN-14950

11. ORNITHINE--OXO-ACID-AMINOTRANSFERASE-RXN-L-ORNITHINE/CPD-479//MET/L-GLUTAMATE_GAMMA-SEMIALDEHYDE.56., EC 2.6.1.13
   4-(methylsulfanyl)-2-oxobutanoate + L-ornithine ⇌ L-glutamate-5-semialdehyde + L-methionine  (CCO-CYTOSOL)
   Genes: PP_0372
   Note: BIOCYC: ORNITHINE--OXO-ACID-AMINOTRANSFERASE-RXN

12. ORNITHINE--OXO-ACID-AMINOTRANSFERASE-RXN-L-ORNITHINE/PHENYL-PYRUVATE//PHE/L-GLUTAMATE_GAMMA-SEMIALDEHYDE.64., EC 2.6.1.13
   keto-phenylpyruvate + L-ornithine ⇌ L-glutamate-5-semialdehyde + L-phenylalanine  (CCO-CYTOSOL)
   Genes: PP_0372
   Note: BIOCYC: ORNITHINE--OXO-ACID-AMINOTRANSFERASE-RXN

13. ORNITHINE--OXO-ACID-AMINOTRANSFERASE-RXN-L-ORNITHINE/2-KETO-6-AMINO-CAPROATE//LYS/L-GLUTAMATE_GAMMA-SEMIALDEHYDE.72., EC 2.6.1.13
   6-amino-2-oxohexanoate + L-ornithine ⇌ L-glutamate-5-semialdehyde + L-lysine  (CCO-CYTOSOL)
   Genes: PP_0372
   Note: BIOCYC: ORNITHINE--OXO-ACID-AMINOTRANSFERASE-RXN

14. ORNITHINE--OXO-ACID-AMINOTRANSFERASE-RXN-L-ORNITHINE/CPD-824//ARG/L-GLUTAMATE_GAMMA-SEMIALDEHYDE.56., EC 2.6.1.13
   5-guanidino-2-oxopentanoate + L-ornithine ⇌ L-glutamate-5-semialdehyde + L-arginine  (CCO-CYTOSOL)
   Genes: PP_0372
   Note: BIOCYC: ORNITHINE--OXO-ACID-AMINOTRANSFERASE-RXN

15. ORNITHINE--OXO-ACID-AMINOTRANSFERASE-RXN-L-ORNITHINE/P-HYDROXY-PHENYLPYRUVATE//TYR/L-GLUTAMATE_GAMMA-SEMIALDEHYDE.73., EC 2.6.1.13
   4-hydroxyphenylpyruvate + L-ornithine ⇌ L-glutamate-5-semialdehyde + L-tyrosine  (CCO-CYTOSOL)
   Genes: PP_0372
   Note: BIOCYC: ORNITHINE--OXO-ACID-AMINOTRANSFERASE-RXN

16. ORNITHINE--OXO-ACID-AMINOTRANSFERASE-RXN-L-ORNITHINE/GLYOX//GLY/L-GLUTAMATE_GAMMA-SEMIALDEHYDE.54., EC 2.6.1.13
   glyoxylate + L-ornithine ⇌ L-glutamate-5-semialdehyde + glycine  (CCO-CYTOSOL)
   Genes: PP_0372
   Note: BIOCYC: ORNITHINE--OXO-ACID-AMINOTRANSFERASE-RXN

17. 1.4.3.19-RXN
   glycine + oxygen + H2O → glyoxylate + hydrogen peroxide + ammonium  (CCO-CYTOSOL)
   Genes: PP_0612
   Note: BIOCYC: 1.4.3.19-RXN

18. Glycolate:NADP+ oxidoreductase, EC 1.1.1.79
   glyoxylate + NADPH + H+ → glycolate + NADP+  (CCO-CYTOSOL)
   Genes: PP_1261
   Note: BIOCYC: GLYOXYLATE-REDUCTASE-NADP+-RXN

19. (S)-2-Hydroxy-acid:oxygen 2-oxidoreductase, EC 1.1.3.15
   glycolate + oxygen → glyoxylate + hydrogen peroxide  (CCO-CYTOSOL)
   Genes: PP_2910
   Note: BIOCYC: RXN-969

20. (4S)-4-hydroxy-2-oxoglutarate glyoxylate-lyase (pyruvate-forming), EC 4.1.3.42
   (4S)-4-hydroxy-2-oxoglutarate ⇌ glyoxylate + pyruvate  (CCO-CYTOSOL)
   Genes: PP_1024
   Note: BIOCYC: RXN-13990

21. RXN-3482
   hydroxylamine + pyruvate → pyruvic oxime + H2O  (CCO-CYTOSOL)
   Note: BIOCYC: RXN-3482

22. ORNITHINE--OXO-ACID-AMINOTRANSFERASE-RXN-L-ORNITHINE/PYRUVATE//L-ALPHA-ALANINE/L-GLUTAMATE_GAMMA-SEMIALDEHYDE.69., EC 2.6.1.13
   pyruvate + L-ornithine ⇌ L-glutamate-5-semialdehyde + L-alanine  (CCO-CYTOSOL)
   Genes: PP_0372
   Note: BIOCYC: ORNITHINE--OXO-ACID-AMINOTRANSFERASE-RXN

23. 7KAPSYN-RXN, EC 2.3.1.47
   pimeloyl-CoA + L-alanine + H+ → 8-amino-7-oxononanoate + coenzyme A + CO2  (CCO-CYTOSOL)
   Genes: PP_0363
   Note: BIOCYC: 7KAPSYN-RXN

24. L-Alanine:2-oxoglutarate aminotransferase, EC 2.6.1.2
   L-alanine + 2-oxoglutarate ⇌ L-glutamate + pyruvate  (CCO-CYTOSOL)
   Genes: PP_1872
   Note: BIOCYC: RXN-13698

25. RXN-15007, EC 2.6.1.11
   a [2-aminoadipate carrier protein]-L-ornithine + 2-oxoglutarate ⇌ a [2-aminoadipate carrier protein]-L-glutamate 5-semialdehyde + L-glutamate  (CCO-CYTOSOL)
   Genes: (PP_0372) or (PP_4481)
   Note: BIOCYC: RXN-15007

26. L-Tryptophan:2-oxoglutarate aminotransferase, EC 2.6.1.27
   L-tryptophan + 2-oxoglutarate ⇌ (indol-3-yl)pyruvate + L-glutamate  (CCO-CYTOSOL)
   Genes: PP_1972
   Note: BIOCYC: TRYPTOPHAN-AMINOTRANSFERASE-RXN

27. 3-Aminopropanoate:2-oxoglutarate aminotransferase, EC 2.6.1.19
   beta-alanine + 2-oxoglutarate ⇌ 3-oxopropanoate + L-glutamate  (CCO-CYTOSOL)
   Genes: (PP_4108) or (PP_0214)
   Note: BIOCYC: RXN-2901

28. L-Phenylalanine:2-oxoglutarate aminotransferase, EC 2.6.1.1
   L-phenylalanine + 2-oxoglutarate ⇌ L-glutamate + keto-phenylpyruvate  (CCO-CYTOSOL)
   Genes: (PP_3786) or (PP_4692) or (PP_1972)
   Note: BIOCYC: RXN-10814

29. L-Cysteate:2-oxoglutarate aminotransferase, EC 2.6.1.1
   L-cysteate + 2-oxoglutarate ⇌ 3-sulfopyruvate + L-glutamate  (CCO-CYTOSOL)
   Genes: (PP_4692) or (PP_1972) or (PP_3786)
   Note: BIOCYC: RXN-11737

30. L-Aspartate:2-oxoglutarate aminotransferase, EC 2.6.1.1
   L-aspartate + 2-oxoglutarate ⇌ L-glutamate + oxaloacetate  (CCO-CYTOSOL)
   Genes: (PP_4692) or (PP_1972) or (PP_3786)
   Note: BIOCYC: RXN-13697

31. tRNA-queuosine glutamyltransferase, EC 2.4.1.-
   queuosine at position 34 of a tRNAAsp + L-glutamate + ATP ⇌ glutamyl-queuosine at position 34 of a tRNAAsp + diphosphate + AMP + 2 H+  (CCO-CYTOSOL)
   Genes: PP_4694
   Note: BIOCYC: RXN0-5422

32. 2.6.1.57-RXN-PHE/2-KETOGLUTARATE//PHENYL-PYRUVATE/GLT.41.
   L-phenylalanine + 2-oxoglutarate ⇌ L-glutamate + keto-phenylpyruvate  (CCO-CYTOSOL)
   Genes: (PP_1972) or (PP_4692)
   Note: BIOCYC: 2.6.1.57-RXN

33. 2-keto-4-methylthiobutyrate transamination, EC 2.6.1.57
   2-oxoglutarate + L-methionine ⇌ 4-(methylsulfanyl)-2-oxobutanoate + L-glutamate  (CCO-CYTOSOL)
   Genes: (PP_1972) or (PP_4692) or (PP_0858)
   Note: BIOCYC: RXN-14147

34. RXN-15650, EC 2.6.1.-
   2-oxoglutaramate + L-methionine ⇌ 4-(methylsulfanyl)-2-oxobutanoate + L-glutamine  (CCO-CYTOSOL)
   Genes: PP_0858
   Note: BIOCYC: RXN-15650

35. Aminotransferase, EC 2.6.1.28
   keto-phenylpyruvate + L-methionine ⇌ 4-(methylsulfanyl)-2-oxobutanoate + L-phenylalanine  (CCO-CYTOSOL)
   Genes: PP_0858
   Note: BIOCYC: RXN-7708

36. RXN-13907, EC 1.14.16.1
   L-phenylalanine + oxygen + a 10-formyltetrahydrofolate → a 10-formyltetrahydrofolate-4a-carbinolamine + L-tyrosine  (CCO-CYTOSOL)
   Genes: PP_4490
   Note: BIOCYC: RXN-13907

37. R08825
   betalamate + L-tyrosine → portulacaxanthin II + H2O + H+  (CCO-CYTOSOL)
   Note: BIOCYC: RXN-8487

38. Aminotransferase, EC 2.6.1.57
   L-tyrosine + keto-phenylpyruvate ⇌ 4-hydroxyphenylpyruvate + L-phenylalanine  (CCO-CYTOSOL)
   Genes: (PP_1972) or (PP_4692)
   Note: BIOCYC: RXN-15200

39. L-Phenylalanine,tetrahydrobiopterin:oxygen oxidoreductase, EC 1.14.16.1
   L-phenylalanine + oxygen + (6R)-L-erythro-5,6,7,8-tetrahydrobiopterin → L-tyrosine + H2O + (6R)-6,7-dihydrobiopterin  (CCO-CYTOSOL)
   Genes: PP_4490
   Note: BIOCYC: RXN-14206

40. 1.5.1.34-RXN-CPD-14053/NADP//CPD-15159/NADPH/PROTON.39.
   (6R)-6,7-dihydrobiopterin + NADPH + H+ → (6R)-L-erythro-5,6,7,8-tetrahydrobiopterin + NADP+  (CCO-CYTOSOL)
   Genes: PP_2432
   Note: BIOCYC: 1.5.1.34-RXN

41. 1.5.1.34-RXN-CPD-14053/NAD//CPD-15159/NADH/PROTON.37.
   NADH + (6R)-6,7-dihydrobiopterin + H+ → NAD+ + (6R)-L-erythro-5,6,7,8-tetrahydrobiopterin  (CCO-CYTOSOL)
   Genes: PP_2432
   Note: BIOCYC: 1.5.1.34-RXN

42. RXN-14245-CPD-14053/NADP//CPD-15159/NADPH/PROTON.39., EC 1.5.1.34
   (6R)-6,7-dihydrobiopterin + NADPH + H+ → (6R)-L-erythro-5,6,7,8-tetrahydrobiopterin + NADP+  (CCO-CYTOSOL)
   Genes: PP_2432
   Note: BIOCYC: RXN-14245

43. RXN-14245-CPD-14053/NAD//CPD-15159/NADH/PROTON.37., EC 1.5.1.34
   NADH + (6R)-6,7-dihydrobiopterin + H+ → NAD+ + (6R)-L-erythro-5,6,7,8-tetrahydrobiopterin  (CCO-CYTOSOL)
   Genes: PP_2432
   Note: BIOCYC: RXN-14245

44. ORNITHINE--OXO-ACID-AMINOTRANSFERASE-RXN-L-ORNITHINE/2-KETO-GLUTARAMATE//GLN/L-GLUTAMATE_GAMMA-SEMIALDEHYDE.67., EC 2.6.1.13
   2-oxoglutaramate + L-ornithine ⇌ L-glutamate-5-semialdehyde + L-glutamine  (CCO-CYTOSOL)
   Genes: PP_0372
   Note: BIOCYC: ORNITHINE--OXO-ACID-AMINOTRANSFERASE-RXN

45. 1.5.1.9-RXN
   L-saccharopine + H2O + NAD+ ⇌ (S)-2-amino-6-oxohexanoate + L-glutamate + NADH + H+  (CCO-CYTOSOL)
   Genes: PP_2928
   Note: BIOCYC: 1.5.1.9-RXN

46. 2-Aminoadipate 6-semialdehyde
   (S)-2-amino-6-oxohexanoate ⇌ 1-piperideine 6-carboxylate + H2O + H+  (CCO-CYTOSOL)
   Note: BIOCYC: RXN-8173

47. Phenylpyruvate keto-enol-isomerase, EC 5.3.2.1
   keto-phenylpyruvate ⇌ enol-phenylpyruvate  (CCO-CYTOSOL)
   Note: BIOCYC: PHENYLPYRUVATE-TAUTOMERASE-RXN

48. Phenylpyruvate:oxygen oxidoreductase (hydroxylating,decarboxylating), EC 1.13.11.27
   keto-phenylpyruvate + oxygen → (2-hydroxyphenyl)acetate + CO2  (CCO-CYTOSOL)
   Genes: PP_3433
   Note: BIOCYC: RXN-10815

49. RXNI-3, EC 1.1.5.4
   a menaquinone + (S)-malate ⇌ a menaquinol + oxaloacetate  (CCO-CYTOSOL)
   Genes: (PP_0751) or (PP_1251) or (PP_2925)
   Note: BIOCYC: RXNI-3

50. RXN-16471, EC 1.7.5.1
   nitrate [CCO-OUT] + a menaquinol [CCO-CYTOSOL] → nitrite [CCO-OUT] + H2O [CCO-OUT] + a menaquinone [CCO-CYTOSOL]
   Genes: PP_1703
   Note: BIOCYC: RXN-16471

51. RXN0-6554, EC 1.3.5.2
   a menaquinone [CCO-CYTOSOL] + (S)-dihydroorotate [CCO-IN] → a menaquinol [CCO-CYTOSOL] + orotate [CCO-IN]
   Genes: PP_2095
   Note: BIOCYC: RXN0-6554

52. menaquinol-cytochrome c reductase, EC 1.10.2.2
   2 an oxidized c-type cytochrome [CCO-OUT] + a menaquinol [CCO-CYTOSOL] → 2 a reduced c-type cytochrome [CCO-OUT] + a menaquinone [CCO-CYTOSOL] + 2 H+ [CCO-OUT]
   Genes: PP_1317
   Note: BIOCYC: RXN-14107

53. RXN-15830-Cytochromes-C-Reduced/OXYGEN-MOLECULE/PROTON//Cytochromes-C-Oxidized/PROTON/WATER.82., EC 1.9.3.1
   4 a reduced c-type cytochrome [CCO-OUT] + oxygen [CCO-IN] + 8 H+ [CCO-IN] → 4 an oxidized c-type cytochrome [CCO-OUT] + 2 H2O [CCO-IN] + 4 H+ [CCO-OUT]
   Note: BIOCYC: RXN-15830

54. RXN-18580-Cytochromes-C-Oxidized/CPD-9956//Cytochromes-C-Reduced/UBIQUINONE-8/PROTON.75., EC 1.10.2.2
   2 an oxidized c-type cytochrome [CCO-OUT] + ubiquinol-8 [CCO-OUT-CCO-IN] → 2 a reduced c-type cytochrome [CCO-OUT] + ubiquinone-8 [CCO-OUT-CCO-IN] + 2 H+ [CCO-OUT]
   Genes: PP_1317
   Note: BIOCYC: RXN-18580

55. CYTOCHROME-C-OXIDASE-RXN-Cytochromes-C-Reduced/OXYGEN-MOLECULE/PROTON//Cytochromes-C-Oxidized/PROTON/WATER.82., EC 1.9.3.1
   4 a reduced c-type cytochrome [CCO-OUT] + oxygen [CCO-IN] + 8 H+ [CCO-IN] → 4 an oxidized c-type cytochrome [CCO-OUT] + 2 H2O [CCO-IN] + 4 H+ [CCO-OUT]
   Note: BIOCYC: CYTOCHROME-C-OXIDASE-RXN

56. RXN-15816-Cytochromes-C-Oxidized/CPD-9956//Cytochromes-C-Reduced/UBIQUINONE-8/PROTON.75., EC 1.10.2.2
   2 an oxidized c-type cytochrome [CCO-OUT] + ubiquinol-8 [T] → 2 a reduced c-type cytochrome [CCO-OUT] + ubiquinone-8 [T] + 2 H+ [CCO-IN]
   Genes: PP_1317
   Note: BIOCYC: RXN-15816

57. 1.10.2.2-RXN-Cytochromes-C-Oxidized/CPD-9956//Cytochromes-C-Reduced/UBIQUINONE-8/PROTON.75.
   2 an oxidized c-type cytochrome [CCO-OUT] + ubiquinol-8 [CCO-OUT-CCO-IN] → 2 a reduced c-type cytochrome [CCO-OUT] + ubiquinone-8 [CCO-OUT-CCO-IN] + 2 H+ [CCO-OUT]
   Genes: (PP_1319) or (PP_1317)
   Note: BIOCYC: 1.10.2.2-RXN

58. menaquinol-cytochrome c reductase, EC 1.10.2.2
   2 an oxidized [NrfB protein] [CCO-OUT] + a menaquinol [CCO-CYTOSOL] → 2 a reduced [NrfB protein] [CCO-OUT] + a menaquinone [CCO-CYTOSOL] + 2 H+ [CCO-OUT]
   Genes: PP_1317
   Note: BIOCYC: RXN-18604

59. RXN-15830-a-reduced-NrfB-protein/OXYGEN-MOLECULE/PROTON//an-oxidized-NrfB-protein/PROTON/WATER.85., EC 1.9.3.1
   4 a reduced [NrfB protein] [CCO-OUT] + oxygen [CCO-IN] + 8 H+ [CCO-IN] → 4 an oxidized [NrfB protein] [CCO-OUT] + 2 H2O [CCO-IN] + 4 H+ [CCO-OUT]
   Note: BIOCYC: RXN-15830

60. RXN-18580-an-oxidized-NrfB-protein/CPD-9956//a-reduced-NrfB-protein/UBIQUINONE-8/PROTON.78., EC 1.10.2.2
   2 an oxidized [NrfB protein] [CCO-OUT] + ubiquinol-8 [CCO-OUT-CCO-IN] → 2 a reduced [NrfB protein] [CCO-OUT] + ubiquinone-8 [CCO-OUT-CCO-IN] + 2 H+ [CCO-OUT]
   Genes: PP_1317
   Note: BIOCYC: RXN-18580

61. CYTOCHROME-C-OXIDASE-RXN-a-reduced-NrfB-protein/OXYGEN-MOLECULE/PROTON//an-oxidized-NrfB-protein/PROTON/WATER.85., EC 1.9.3.1
   4 a reduced [NrfB protein] [CCO-OUT] + oxygen [CCO-IN] + 8 H+ [CCO-IN] → 4 an oxidized [NrfB protein] [CCO-OUT] + 2 H2O [CCO-IN] + 4 H+ [CCO-OUT]
   Note: BIOCYC: CYTOCHROME-C-OXIDASE-RXN

62. RXN-15816-an-oxidized-NrfB-protein/CPD-9956//a-reduced-NrfB-protein/UBIQUINONE-8/PROTON.78., EC 1.10.2.2
   2 an oxidized [NrfB protein] [CCO-OUT] + ubiquinol-8 [T] → 2 a reduced [NrfB protein] [CCO-OUT] + ubiquinone-8 [T] + 2 H+ [CCO-IN]
   Genes: PP_1317
   Note: BIOCYC: RXN-15816

63. 1.10.2.2-RXN-an-oxidized-NrfB-protein/CPD-9956//a-reduced-NrfB-protein/UBIQUINONE-8/PROTON.78.
   2 an oxidized [NrfB protein] [CCO-OUT] + ubiquinol-8 [CCO-OUT-CCO-IN] → 2 a reduced [NrfB protein] [CCO-OUT] + ubiquinone-8 [CCO-OUT-CCO-IN] + 2 H+ [CCO-OUT]
   Genes: (PP_1319) or (PP_1317)
   Note: BIOCYC: 1.10.2.2-RXN

64. 3-hydroxypropionate dehydrogenase (NADP+), EC 1.1.1.298
   3-oxopropanoate + NADPH + H+ → 3-hydroxypropanoate + NADP+  (CCO-CYTOSOL)
   Genes: PP_4862
   Note: BIOCYC: RXN-8974

65. RXN-15006, EC 1.2.1.38
   a [2-aminoadipate carrier protein]-L-glutamate 5-semialdehyde + phosphate + NADP+ ⇌ a [2-aminoadipate carrier protein]-L-glutamate 5-phosphate + NADPH + H+  (CCO-CYTOSOL)
   Genes: (PP_0432) or (PP_3633)
   Note: BIOCYC: RXN-15006

66. RXN-15005, EC 2.7.2.8
   a [2-aminoadipate carrier protein]-L-glutamate + ATP ⇌ a [2-aminoadipate carrier protein]-L-glutamate 5-phosphate + ADP  (CCO-CYTOSOL)
   Genes: PP_5289
   Note: BIOCYC: RXN-15005

67. Pyruvate:carbon-dioxide ligase (ADP-forming), EC 6.4.1.1
   hydrogencarbonate + pyruvate + ATP → phosphate + oxaloacetate + ADP + H+  (CCO-CYTOSOL)
   Genes: (PP_5346) or (PP_5347)
   Note: BIOCYC: PYRUVATE-CARBOXYLASE-RXN

68. L-LACTATE-DEHYDROGENASE-CYTOCHROME-RXN-L-LACTATE/an-oxidized-NrfB-protein//PYRUVATE/a-reduced-NrfB-protein/PROTON.75., EC 1.1.2.3
   2 an oxidized [NrfB protein] + (S)-lactate ⇌ 2 a reduced [NrfB protein] + pyruvate + 2 H+  (CCO-CYTOSOL)
   Genes: PP_4736
   Note: BIOCYC: L-LACTATE-DEHYDROGENASE-CYTOCHROME-RXN

69. L-LACTATE-DEHYDROGENASE-CYTOCHROME-RXN-L-LACTATE/Cytochromes-CL-Ox//PYRUVATE/Cytochromes-CL-Red/PROTON.64., EC 1.1.2.3
   2 an oxidized cytochrome cL + (S)-lactate ⇌ 2 a reduced cytochrome cL + pyruvate + 2 H+  (CCO-CYTOSOL)
   Genes: PP_4736
   Note: BIOCYC: L-LACTATE-DEHYDROGENASE-CYTOCHROME-RXN

70. CYTOCHROME-C-PEROXIDASE-RXN-HYDROGEN-PEROXIDE/Cytochromes-CL-Red/PROTON//Cytochromes-CL-Ox/WATER.69., EC 1.11.1.5
   2 a reduced cytochrome cL + hydrogen peroxide + 2 H+ → 2 an oxidized cytochrome cL + 2 H2O  (CCO-CYTOSOL)
   Genes: PP_2943
   Note: BIOCYC: CYTOCHROME-C-PEROXIDASE-RXN

71. L-LACTATE-DEHYDROGENASE-CYTOCHROME-RXN-L-LACTATE/Oxidized-NapC-proteins//PYRUVATE/Reduced-NapC-proteins/PROTON.72., EC 1.1.2.3
   2 an oxidized [NapC protein] + (S)-lactate ⇌ 2 a reduced [NapC protein] + pyruvate + 2 H+  (CCO-CYTOSOL)
   Genes: PP_4736
   Note: BIOCYC: L-LACTATE-DEHYDROGENASE-CYTOCHROME-RXN

72. L-LACTATE-DEHYDROGENASE-CYTOCHROME-RXN-L-LACTATE/Cytochromes-c3-Oxidized//PYRUVATE/Cytochromes-c3-Reduced/PROTON.74., EC 1.1.2.3
   2 an oxidized cytochrome c3 + (S)-lactate ⇌ 2 a reduced cytochrome c3 + pyruvate + 2 H+  (CCO-CYTOSOL)
   Genes: PP_4736
   Note: BIOCYC: L-LACTATE-DEHYDROGENASE-CYTOCHROME-RXN

73. CYTOCHROME-C-PEROXIDASE-RXN-HYDROGEN-PEROXIDE/Cytochromes-c3-Reduced/PROTON//Cytochromes-c3-Oxidized/WATER.79., EC 1.11.1.5
   2 a reduced cytochrome c3 + hydrogen peroxide + 2 H+ → 2 an oxidized cytochrome c3 + 2 H2O  (CCO-CYTOSOL)
   Genes: PP_2943
   Note: BIOCYC: CYTOCHROME-C-PEROXIDASE-RXN

74. L-LACTATE-DEHYDROGENASE-CYTOCHROME-RXN-L-LACTATE/Oxidized-cytochromes-C4//PYRUVATE/Reduced-cytochromes-C4/PROTON.74., EC 1.1.2.3
   2 an oxidized cytochrome c4 + (S)-lactate ⇌ 2 a reduced cytochrome c4 + pyruvate + 2 H+  (CCO-CYTOSOL)
   Genes: PP_4736
   Note: BIOCYC: L-LACTATE-DEHYDROGENASE-CYTOCHROME-RXN

75. L-LACTATE-DEHYDROGENASE-CYTOCHROME-RXN-L-LACTATE/Oxidized-CycA1-cytochromes//PYRUVATE/Reduced-CycA1-cytochromes/PROTON.80., EC 1.1.2.3
   2 an oxidized CycA1 cytochrome + (S)-lactate ⇌ 2 a reduced CycA1 cytochrome + pyruvate + 2 H+  (CCO-CYTOSOL)
   Genes: PP_4736
   Note: BIOCYC: L-LACTATE-DEHYDROGENASE-CYTOCHROME-RXN

76. L-LACTATE-DEHYDROGENASE-CYTOCHROME-RXN-L-LACTATE/Oxidized-cytochromes-c2//PYRUVATE/Reduced-cytochromes-c2/PROTON.74., EC 1.1.2.3
   2 an oxidized cytochrome c2 + (S)-lactate ⇌ 2 a reduced cytochrome c2 + pyruvate + 2 H+  (CCO-CYTOSOL)
   Genes: PP_4736
   Note: BIOCYC: L-LACTATE-DEHYDROGENASE-CYTOCHROME-RXN

77. L-LACTATE-DEHYDROGENASE-CYTOCHROME-RXN-L-LACTATE/Cytochromes-C554-Ox//PYRUVATE/Cytochromes-C554-Red/PROTON.68., EC 1.1.2.3
   2 an oxidized cytochrome c554 + (S)-lactate ⇌ 2 a reduced cytochrome c554 + pyruvate + 2 H+  (CCO-CYTOSOL)
   Genes: PP_4736
   Note: BIOCYC: L-LACTATE-DEHYDROGENASE-CYTOCHROME-RXN

78. CYTOCHROME-C-PEROXIDASE-RXN-HYDROGEN-PEROXIDE/Cytochromes-C554-Red/PROTON//Cytochromes-C554-Ox/WATER.73., EC 1.11.1.5
   2 a reduced cytochrome c554 + hydrogen peroxide + 2 H+ → 2 an oxidized cytochrome c554 + 2 H2O  (CCO-CYTOSOL)
   Genes: PP_2943
   Note: BIOCYC: CYTOCHROME-C-PEROXIDASE-RXN

79. L-LACTATE-DEHYDROGENASE-CYTOCHROME-RXN-L-LACTATE/Oxidized-cytochromes-c553//PYRUVATE/Reduced-cytochromes-c553/PROTON.78., EC 1.1.2.3
   2 an oxidized cytochrome c-553 + (S)-lactate ⇌ 2 a reduced cytochrome c-553 + pyruvate + 2 H+  (CCO-CYTOSOL)
   Genes: PP_4736
   Note: BIOCYC: L-LACTATE-DEHYDROGENASE-CYTOCHROME-RXN

80. L-LACTATE-DEHYDROGENASE-CYTOCHROME-RXN-L-LACTATE/Cytochromes-C552-Ox//PYRUVATE/Cytochromes-C552-Red/PROTON.68., EC 1.1.2.3
   2 an oxidized cytochrome c552 + (S)-lactate ⇌ 2 a reduced cytochrome c552 + pyruvate + 2 H+  (CCO-CYTOSOL)
   Genes: PP_4736
   Note: BIOCYC: L-LACTATE-DEHYDROGENASE-CYTOCHROME-RXN

81. CYTOCHROME-C-PEROXIDASE-RXN-HYDROGEN-PEROXIDE/Cytochromes-C552-Red/PROTON//Cytochromes-C552-Ox/WATER.73., EC 1.11.1.5
   2 a reduced cytochrome c552 + hydrogen peroxide + 2 H+ → 2 an oxidized cytochrome c552 + 2 H2O  (CCO-CYTOSOL)
   Genes: PP_2943
   Note: BIOCYC: CYTOCHROME-C-PEROXIDASE-RXN

82. (S)-lactate:ferricytochrome-c 2-oxidoreductase, EC 1.1.2.3
   2 an oxidized c-type cytochrome + (S)-lactate ⇌ 2 a reduced c-type cytochrome + pyruvate + 2 H+  (CCO-CYTOSOL)
   Genes: PP_4736
   Note: BIOCYC: L-LACTATE-DEHYDROGENASE-CYTOCHROME-RXN

83. apocytochrome c peroxidase, EC 1.11.1.5
   2 a reduced c-type cytochrome + hydrogen peroxide + 2 H+ → 2 an oxidized c-type cytochrome + 2 H2O  (CCO-CYTOSOL)
   Genes: PP_2943
   Note: BIOCYC: CYTOCHROME-C-PEROXIDASE-RXN

84. RXN-12074, EC 4.1.3.17
   (R)-4-hydroxy-4-methyl-2-oxoglutarate ⇌ 2 pyruvate  (CCO-CYTOSOL)
   Genes: (PP_2514) or (PP_4462)
   Note: BIOCYC: RXN-12074

85. CYTOCHROME-C-PEROXIDASE-RXN-HYDROGEN-PEROXIDE/Reduced-cytochromes-c553/PROTON//Oxidized-cytochromes-c553/WATER.83., EC 1.11.1.5
   2 a reduced cytochrome c-553 + hydrogen peroxide + 2 H+ → 2 an oxidized cytochrome c-553 + 2 H2O  (CCO-CYTOSOL)
   Genes: PP_2943
   Note: BIOCYC: CYTOCHROME-C-PEROXIDASE-RXN

86. CYTOCHROME-C-PEROXIDASE-RXN-HYDROGEN-PEROXIDE/Reduced-cytochromes-c2/PROTON//Oxidized-cytochromes-c2/WATER.79., EC 1.11.1.5
   2 a reduced cytochrome c2 + hydrogen peroxide + 2 H+ → 2 an oxidized cytochrome c2 + 2 H2O  (CCO-CYTOSOL)
   Genes: PP_2943
   Note: BIOCYC: CYTOCHROME-C-PEROXIDASE-RXN

87. CYTOCHROME-C-PEROXIDASE-RXN-HYDROGEN-PEROXIDE/Reduced-CycA1-cytochromes/PROTON//Oxidized-CycA1-cytochromes/WATER.85., EC 1.11.1.5
   2 a reduced CycA1 cytochrome + hydrogen peroxide + 2 H+ → 2 an oxidized CycA1 cytochrome + 2 H2O  (CCO-CYTOSOL)
   Genes: PP_2943
   Note: BIOCYC: CYTOCHROME-C-PEROXIDASE-RXN

88. CYTOCHROME-C-PEROXIDASE-RXN-HYDROGEN-PEROXIDE/Reduced-cytochromes-C4/PROTON//Oxidized-cytochromes-C4/WATER.79., EC 1.11.1.5
   2 a reduced cytochrome c4 + hydrogen peroxide + 2 H+ → 2 an oxidized cytochrome c4 + 2 H2O  (CCO-CYTOSOL)
   Genes: PP_2943
   Note: BIOCYC: CYTOCHROME-C-PEROXIDASE-RXN

89. CYTOCHROME-C-PEROXIDASE-RXN-HYDROGEN-PEROXIDE/Reduced-NapC-proteins/PROTON//Oxidized-NapC-proteins/WATER.77., EC 1.11.1.5
   2 a reduced [NapC protein] + hydrogen peroxide + 2 H+ → 2 an oxidized [NapC protein] + 2 H2O  (CCO-CYTOSOL)
   Genes: PP_2943
   Note: BIOCYC: CYTOCHROME-C-PEROXIDASE-RXN

90. CYTOCHROME-C-PEROXIDASE-RXN-HYDROGEN-PEROXIDE/a-reduced-NrfB-protein/PROTON//an-oxidized-NrfB-protein/WATER.80., EC 1.11.1.5
   2 a reduced [NrfB protein] + hydrogen peroxide + 2 H+ → 2 an oxidized [NrfB protein] + 2 H2O  (CCO-CYTOSOL)
   Genes: PP_2943
   Note: BIOCYC: CYTOCHROME-C-PEROXIDASE-RXN

91. L-Threonine acetaldehyde-lyase, EC 4.1.2.5, 4.1.2.48
   L-threonine ⇌ glycine + acetaldehyde  (CCO-CYTOSOL)
   Genes: PP_0321
   Note: BIOCYC: THREONINE-ALDOLASE-RXN

92. RXN66-1, EC 1.11.1.6
   ethanol + hydrogen peroxide ⇌ acetaldehyde + 2 H2O  (CCO-CYTOSOL)
   Genes: (PP_3668) or (PP_0115) or (PP_0481)
   Note: BIOCYC: RXN66-1

93. L-lysine:[tRNAIle2]-cytidine34 ligase (AMP-forming), EC 6.3.4.19
   a cytidine34 in tRNAIle2 + L-lysine + ATP → a lysidine34 in tRNAIle2 + diphosphate + AMP + 2 H+  (CCO-CYTOSOL)
   Genes: PP_1608
   Note: BIOCYC: RXN-1961

94. 1.8.4.14-RXN
   an oxidized thioredoxin + L-methionine + H2O ⇌ L-methionine-(R)-S-oxide + a reduced thioredoxin  (CCO-CYTOSOL)
   Genes: PP_1877
   Note: BIOCYC: 1.8.4.14-RXN

95. MsrA, EC 1.8.4.11
   a [protein]-L-methionine + an oxidized thioredoxin + H2O ⇌ a protein-L-methionine-(S)-S-oxide + a reduced thioredoxin  (CCO-CYTOSOL)
   Genes: PP_0336
   Note: BIOCYC: RXN-8668

96. 1.8.4.12-RXN
   a [protein]-L-methionine + an oxidized thioredoxin + H2O ⇌ a protein-L-methionine-(R)-S-oxide + a reduced thioredoxin  (CCO-CYTOSOL)
   Genes: PP_1873
   Note: BIOCYC: 1.8.4.12-RXN

97. RXN-18703
   a [3-mercaptopyruvate sulfurtransferase]-S-sulfanyl-L-cysteine + a reduced thioredoxin → a [3-mercaptopyruvate sulfurtransferase]-L-cysteine + hydrogen sulfide + an oxidized thioredoxin  (CCO-CYTOSOL)
   Genes: PP_5118
   Note: BIOCYC: RXN-18703

98. RXN-15348
   glutathione + S-sulfanylglutathione ⇌ hydrogen sulfide + glutathione disulfide  (CCO-CYTOSOL)
   Note: BIOCYC: RXN-15348

99. RXN-10851
   2 S-sulfanylglutathione + a reduced electron acceptor ⇌ bisorganyltrisulfane + hydrogen sulfide + an oxidized electron acceptor  (CCO-CYTOSOL)
   Note: BIOCYC: RXN-10851

100. RXN0-6371, EC 1.1.5.-
   an aldose + an oxidized electron acceptor + H2O → an aldonate + a reduced electron acceptor + H+  (CCO-CYTOSOL)
   Genes: PP_2198
   Note: BIOCYC: RXN0-6371

101. rxn11487
   4-imidazolone-5-propanoate + a reduced electron acceptor + oxygen + H2O → 4-oxoglutaramate + formate + an oxidized electron acceptor + ammonium  (CCO-CYTOSOL)
   Note: BIOCYC: RXN-7593

102. RXN-6081
   (S)-2-acetolactate + an oxidized electron acceptor + H+ → diacetyl + a reduced electron acceptor + CO2  (CCO-CYTOSOL)
   Note: BIOCYC: RXN-6081

103. RXN0-6366, EC 2.8.4.4
   a [ribosomal protein S12] L-aspartate89 + a sulfurated + a reduced electron acceptor + 2 S-adenosyl-L-methionine → a [ribosomal protein S12]-3-methylsulfanyl-L-aspartate89 + an unsulfurated + an oxidized electron acceptor + S-adenosyl-L-homocysteine + L-methionine + 5'-deoxyadenosine + 2 H+  (CCO-CYTOSOL)
   Genes: PP_1197
   Note: BIOCYC: RXN0-6366

104. DPNH diaphorase, EC 1.6.99.3
   an oxidized electron acceptor + NADH + H+ ⇌ a reduced electron acceptor + NAD+  (CCO-CYTOSOL)
   Genes: PP_0626
   Note: BIOCYC: NADH-DEHYDROGENASE-RXN

105. 2-HYDROXYGLUTARATE-DEHYDROGENASE-RXN, EC 1.1.99.2
   (S)-2-hydroxyglutarate + an oxidized electron acceptor ⇌ a reduced electron acceptor + 2-oxoglutarate  (CCO-CYTOSOL)
   Genes: PP_5155
   Note: BIOCYC: 2-HYDROXYGLUTARATE-DEHYDROGENASE-RXN

106. catalase-peroxidase, EC 1.11.1.21
   a reduced electron acceptor + hydrogen peroxide ⇌ an oxidized electron acceptor + 2 H2O  (CCO-CYTOSOL)
   Genes: (PP_0115) or (PP_3668)
   Note: BIOCYC: RXN-8667

107. 1.3.99.16-RXN
   isoquinoline + an oxidized electron acceptor + H2O → isoquinolin-2(1H)-one + a reduced electron acceptor  (CCO-CYTOSOL)
   Genes: (PP_2478) or (PP_3622) or (PP_2477) or (PP_3621)
   Note: BIOCYC: 1.3.99.16-RXN

108. RXN-14480
   N6-dimethylallyladenosine37 in tRNA + a sulfurated + a reduced electron acceptor + S-adenosyl-L-methionine → 2-sulfanyl-N6-dimethylallyladenosine37 in tRNA + an unsulfurated + an oxidized electron acceptor + L-methionine + 5'-deoxyadenosine + H+  (CCO-CYTOSOL)
   Genes: PP_4192
   Note: BIOCYC: RXN-14480

109. RXN-11663, EC 2.5.1.18
   (indole-3-yl)acetonitrile + glutathione + an oxidized electron acceptor ⇌ (glutathion-S-yl)(1H-indol-3-yl)acetonitrile + a reduced electron acceptor  (CCO-CYTOSOL)
   Genes: (PP_1894) or (PP_2654) or (PP_0183) or (PP_2933)
   Note: BIOCYC: RXN-11663

110. RXN-11664, EC 3.4.19.16
   (glutathion-S-yl)(1H-indol-3-yl)acetonitrile + H2O → (L-cysteinylglycin-S-yl)(1H-indol-3-yl)acetonitrile + L-glutamate  (CCO-CYTOSOL)
   Genes: PP_4659
   Note: BIOCYC: RXN-11664

111. RXN0-5063, EC 2.8.4.3
   N6-dimethylallyladenosine37 in tRNA + a sulfurated + a reduced electron acceptor + 2 S-adenosyl-L-methionine → 2-methylsulfanyl-N6-dimethylallyladenosine37 in tRNA + an unsulfurated + an oxidized electron acceptor + S-adenosyl-L-homocysteine + L-methionine + 5'-deoxyadenosine + 2 H+  (CCO-CYTOSOL)
   Genes: PP_4192
   Note: BIOCYC: RXN0-5063

112. NADPH dehydrogenase, EC 1.6.99.1
   an oxidized electron acceptor + NADPH + H+ ⇌ a reduced electron acceptor + NADP+  (CCO-CYTOSOL)
   Genes: PP_1254
   Note: BIOCYC: NADPH-DEHYDROGENASE-RXN

113. RXN0-6948, EC 2.3.1.1
   acetyl-CoA + L-methionine → N-acetyl-L-methionine + coenzyme A + H+  (CCO-CYTOSOL)
   Genes: (PP_4846) or (PP_1346) or (PP_5185)
   Note: BIOCYC: RXN0-6948

114. L-Methionine methanethiol-lyase (deaminating), EC 4.4.1.11
   L-methionine + H2O → methanethiol + 2-oxobutanoate + ammonium  (CCO-CYTOSOL)
   Genes: PP_1308
   Note: BIOCYC: METHIONINE-GAMMA-LYASE-RXN

115. O-Acetyl-L-homoserine acetate-lyase (adding methanethiol), EC 2.5.1.49
   methanethiol + O-acetyl-L-homoserine ⇌ acetate + L-methionine + H+  (CCO-CYTOSOL)
   Genes: PP_2528
   Note: BIOCYC: O-ACETYLHOMOSERINE-THIOL-LYASE-RXN

116. N-acetyl-L-citrulline amidohydrolase, EC 3.5.1.16
   N-acetyl-L-citrulline + H2O ⇌ L-citrulline + acetate  (CCO-CYTOSOL)
   Genes: (PP_3571) or (PP_5186)
   Note: BIOCYC: RXN-7933

117. N-Acetylputrescine acetylhydrolase, EC 3.5.1.62
   N-acetylputrescine + H2O ⇌ acetate + putrescine  (CCO-CYTOSOL)
   Genes: PP_5340
   Note: BIOCYC: ACETYLPUTRESCINE-DEACETYLASE-RXN

118. O3-Acetyl-L-serine acetate-lyase (adding hydrogen sulfide), EC 2.5.1.47
   hydrogen selenide + O-acetyl-L-serine ⇌ L-selenocysteine + acetate + H+  (CCO-CYTOSOL)
   Genes: (PP_1654) or (PP_4571)
   Note: BIOCYC: RXN-12726

119. Carbamoyl-phosphate:L-ornithine carbamoyltransferase, EC 2.1.3.3
   carbamoyl phosphate + L-ornithine ⇌ L-citrulline + phosphate + H+  (CCO-CYTOSOL)
   Genes: (PP_1000) or (PP_1079)
   Note: BIOCYC: RXN-13482

120. 2-Oxobutanoate dehydrogenase, cytosolic, EC 1.2.1.-
   2-oxobutanoate + coenzyme A + NAD+ → propanoyl-CoA + CO2 + NADH  (CCO-CYTOSOL)
   Genes: (PP_4401) or (PP_4402)
   Note: BIOCYC: RXN-7790

121. Propanoyl-CoA: succinate CoA-transferase, EC 2.8.3.-
   succinate + propanoyl-CoA ⇌ succinyl-CoA + propanoate  (CCO-CYTOSOL)
   Genes: PP_0154
   Note: BIOCYC: RXN0-268

122. ornithine N-succinyltransferase, EC 2.3.1.109
   succinyl-CoA + L-ornithine → N2-succinyl-L-ornithine + coenzyme A + H+  (CCO-CYTOSOL)
   Genes: (PP_4479) or (PP_4480)
   Note: BIOCYC: RXN-7561

123. RXN-10085, EC 2.8.3.6
   4-methyl-3-oxoadipate + succinyl-CoA ⇌ 4-methyl-3-oxoadipyl-CoA + succinate  (CCO-CYTOSOL)
   Genes: (PP_3951) or (PP_3952)
   Note: BIOCYC: RXN-10085

124. RXN-10086, EC 2.3.1.174
   (2S)-methylsuccinyl-CoA + acetyl-CoA ⇌ 4-methyl-3-oxoadipyl-CoA + coenzyme A  (CCO-CYTOSOL)
   Genes: (PP_1377) or (PP_2137) or (PP_3280)
   Note: BIOCYC: RXN-10086

125. O-Succinyl-L-homoserine succinate-lyase (adding cysteine), EC 2.5.1.48
   O-succinyl-L-homoserine + hydrogen sulfide ⇌ L-homocysteine + succinate + H+  (CCO-CYTOSOL)
   Genes: PP_2001
   Note: BIOCYC: RXN-9384

126. 3-OXOACID-COA-TRANSFERASE-RXN, EC 2.8.3.5
   a 3-oxo acid + succinyl-CoA ⇌ a 3-oxoacyl-CoA + succinate  (CCO-CYTOSOL)
   Genes: (PP_3122) or (PP_3123)
   Note: BIOCYC: 3-OXOACID-COA-TRANSFERASE-RXN

127. Succinyl-CoA:3-oxo-acid CoA-transferase, EC 2.8.3.5
   acetoacetate + succinyl-CoA ⇌ acetoacetyl-CoA + succinate  (CCO-CYTOSOL)
   Genes: (PP_3122) or (PP_3123)
   Note: BIOCYC: RXNI-2

128. 3-HYDROXYBUTYRYL-COA-DEHYDROGENASE-RXN, EC 1.1.1.157
   acetoacetyl-CoA + NADPH + H+ → (S)-3-hydroxybutanoyl-CoA + NADP+  (CCO-CYTOSOL)
   Genes: PP_3755
   Note: BIOCYC: 3-HYDROXYBUTYRYL-COA-DEHYDROGENASE-RXN

129. 1.2.1.27-RXN
   methylmalonate semialdehyde + H2O + coenzyme A + NAD+ ⇌ hydrogencarbonate + propanoyl-CoA + NADH + H+  (CCO-CYTOSOL)
   Genes: (PP_0597) or (PP_4667)
   Note: BIOCYC: 1.2.1.27-RXN

130. RXN-18032
   hydrogencarbonate ⇌ carbonate + H+  (CCO-CYTOSOL)
   Note: BIOCYC: RXN-18032

131. RXN-18031
   carbonic acid ⇌ hydrogencarbonate + H+  (CCO-CYTOSOL)
   Note: BIOCYC: RXN-18031

132. Acetyl-CoA:carbon-dioxide ligase (ADP-forming), EC 6.4.1.2
   hydrogencarbonate + acetyl-CoA + ATP → malonyl-CoA + phosphate + ADP + H+  (CCO-CYTOSOL)
   Genes: (PP_0558) or (PP_0559) or (PP_1607) or (PP_1996)
   Note: BIOCYC: ACETYL-COA-CARBOXYLTRANSFER-RXN

133. 3-oxo-palmitoyl-[acyl-carrier protein] synthase, EC 2.3.1.41, 2.3.1.85, 2.3.1.86
   a myristoyl-[acp] + malonyl-CoA + H+ ⇌ a 3-oxohexadecanoyl-[acp] + coenzyme A + CO2  (CCO-CYTOSOL)
   Genes: (PP_1916) or (PP_4175)
   Note: BIOCYC: RXN-9654

134. 3-oxo-palmitoyl-[acyl-carrier protein] synthase, EC 2.3.1.41, 2.3.1.179
   a malonyl-[acp] + a myristoyl-[acp] + H+ ⇌ a 3-oxohexadecanoyl-[acp] + a soluble [acyl-carrier protein] + CO2  (CCO-CYTOSOL)
   Genes: (PP_1916) or (PP_3303) or (PP_4175)
   Note: BIOCYC: RXN-9539

135. RXN-17108, EC 3.1.2.14
   a long-chain acyl-[acyl-carrier protein] + H2O ⇌ a long-chain fatty acid + a soluble [acyl-carrier protein] + H+  (CCO-CYTOSOL)
   Genes: PP_2318
   Note: BIOCYC: RXN-17108

136. 3-hydroxyacyl-CoA-acyl carrier protein transferase, EC 2.4.1.-
   a (3R)-3-hydroxyacyl-[acyl-carrier protein] + coenzyme A ⇌ a (3R)-3-hydroxyacyl-CoA + a soluble [acyl-carrier protein]  (CCO-CYTOSOL)
   Genes: PP_1408
   Note: BIOCYC: RXN-11785

137. 3-OXOACYL-ACP-SYNTH-BASE-RXN, EC 2.3.1.41, 2.3.1.85, 2.3.1.86, 2.3.1.179
   an acetyl-[acp] + a malonyl-[acp] + H+ ⇌ an acetoacetyl-[acp] + a soluble [acyl-carrier protein] + CO2  (CCO-CYTOSOL)
   Genes: (PP_1916) or (PP_3303) or (PP_4175)
   Note: BIOCYC: 3-OXOACYL-ACP-SYNTH-BASE-RXN

138. butyryl-[acyl-carrier protein]:malonyl-[acyl-carrier-protein], EC 2.3.1.41, 2.3.1.179
   a butanoyl-[acp] + a malonyl-[acp] + H+ ⇌ a 3-oxohexanoyl-[acp] + a soluble [acyl-carrier protein] + CO2  (CCO-CYTOSOL)
   Genes: (PP_1916) or (PP_3303) or (PP_4175)
   Note: BIOCYC: RXN-9516

139. Octanoyl-[acyl-carrier protein]:malonyl-[acyl-carrier-protein], EC 2.3.1.41, 2.3.1.179
   an octanoyl-[acp] + a malonyl-[acp] + H+ ⇌ a 3-oxodecanoyl-[acp] + a soluble [acyl-carrier protein] + CO2  (CCO-CYTOSOL)
   Genes: (PP_4545) or (PP_1916) or (PP_3303) or (PP_4175)
   Note: BIOCYC: RXN-9527

140. Hexadecanoyl-[acyl-carrier-protein]:malonyl-[acyl-carrier-protein]  C-acyltransferase, EC 2.3.1.41, 2.3.1.86, 2.3.1.179
   a malonyl-[acp] + a palmitoyl-[acp] + H+ ⇌ a 3-oxooctadecanoyl-[acp] + a soluble [acyl-carrier protein] + CO2  (CCO-CYTOSOL)
   Genes: (PP_1916) or (PP_3303) or (PP_4175)
   Note: BIOCYC: RXN3O-1803

141. Decanoyl-[acyl-carrier protein]:malonyl-[acyl-carrier-protein], EC 2.3.1.41, 2.3.1.179
   a decanoyl-[acp] + a malonyl-[acp] + H+ ⇌ a 3-oxododecanoyl-[acp] + a soluble [acyl-carrier protein] + CO2  (CCO-CYTOSOL)
   Genes: (PP_1916) or (PP_3303) or (PP_4175)
   Note: BIOCYC: RXN-9531

142. hexanoyl-[acyl-carrier protein]:malonyl-[acyl-carrier-protein], EC 2.3.1.41, 2.3.1.179
   a hexanoyl-[acp] + a malonyl-[acp] + H+ ⇌ a 3-oxooctanoyl-[acp] + a soluble [acyl-carrier protein] + CO2  (CCO-CYTOSOL)
   Genes: (PP_1916) or (PP_3303) or (PP_4175)
   Note: BIOCYC: RXN-9523

143. dodecanoyl-[acyl-carrier-protein]:malonyl-[acyl-carrier-protein], EC 2.3.1.41, 2.3.1.85, 2.3.1.86, 2.3.1.179
   a dodecanoyl-[acp] + a malonyl-[acp] + H+ ⇌ a 3-oxotetradecanoyl-[acp] + a soluble [acyl-carrier protein] + CO2  (CCO-CYTOSOL)
   Genes: (PP_1916) or (PP_3303) or (PP_4175)
   Note: BIOCYC: RXN-9535

144. RXN-16025, EC 2.3.1.51
   1-stearoyl-sn-glycerol 3-phosphate + a palmitoyl-[acp] ⇌ 1-stearoyl-2-palmitoyl-sn-glycerol 3-phosphate + a soluble [acyl-carrier protein]  (CCO-CYTOSOL)
   Genes: (PP_0058) or (PP_1844)
   Note: BIOCYC: RXN-16025

145. RXN-16077, EC 2.3.1.51
   1-stearoyl-sn-glycerol 3-phosphate + an oleoyl-[acp] ⇌ 1-stearoyl-2-oleoyl-sn-glycerol 3-phosphate + a soluble [acyl-carrier protein]  (CCO-CYTOSOL)
   Genes: (PP_0058) or (PP_1844)
   Note: BIOCYC: RXN-16077

146. RXN-16076, EC 2.3.1.51
   1-stearoyl-sn-glycerol 3-phosphate + a stearoyl-[acp] ⇌ 1-stearoyl-2-stearoyl-sn-glycerol 3-phosphate + a soluble [acyl-carrier protein]  (CCO-CYTOSOL)
   Genes: (PP_0058) or (PP_1844)
   Note: BIOCYC: RXN-16076

147. RXN-16067, EC 2.3.1.51
   1-stearoyl-sn-glycerol 3-phosphate + an acyl-[acyl-carrier protein] ⇌ a 1-stearoyl 2-acyl-sn-glycerol 3-phosphate + a soluble [acyl-carrier protein]  (CCO-CYTOSOL)
   Genes: (PP_0058) or (PP_1844)
   Note: BIOCYC: RXN-16067

148. RXN-8391, EC 2.3.1.179
   a (4Z)-hexadec-4-enoyl-[acp] + a malonyl-[acp] + H+ ⇌ a (6Z)-3-oxooctadec-6-enoyl-[acp] + a soluble [acyl-carrier protein] + CO2  (CCO-CYTOSOL)
   Genes: (PP_1916) or (PP_3303)
   Note: BIOCYC: RXN-8391

149. 2.3.1.179-RXN
   a malonyl-[acp] + a palmitoleoyl-[acp] + H+ ⇌ an (11Z)-3-oxooctadec-11-enoyl-[acp] + a soluble [acyl-carrier protein] + CO2  (CCO-CYTOSOL)
   Genes: (PP_1916) or (PP_3303)
   Note: BIOCYC: 2.3.1.179-RXN

150. glycerol-3-phosphate acyltransferase (C18:0), EC 2.3.1.15
   sn-glycerol 3-phosphate + a stearoyl-[acp] ⇌ 1-stearoyl-sn-glycerol 3-phosphate + a soluble [acyl-carrier protein]  (CCO-CYTOSOL)
   Genes: (PP_0391) or (PP_1520)
   Note: BIOCYC: RXN-16024

151. RXN-16032-PALMITYL-COA/CPD0-2113//CPD-17273/CO-A.39., EC 2.3.1.51
   1-stearoyl-sn-glycerol 3-phosphate + palmitoyl-CoA ⇌ 1-stearoyl-2-palmitoyl-sn-glycerol 3-phosphate + coenzyme A  (CCO-CYTOSOL)
   Genes: (PP_0058) or (PP_1844)
   Note: BIOCYC: RXN-16032

152. 3-oxo-cis-vaccenoyl-[acyl-carrier protein] reductase, EC 1.1.1.100
   an (11Z)-3-oxooctadec-11-enoyl-[acp] + NADPH + H+ → a (3R,11Z)-3-hydroxyoctadec-11-enoyl-[acp] + NADP+  (CCO-CYTOSOL)
   Genes: (PP_1914) or (PP_2783) or (PP_2503) or (PP_2175) or (PP_0581)
   Note: BIOCYC: RXN-9556

153. 3-hydroxy-cis-vaccenoyl-[acyl-carrier protein] dehydratase, EC 4.2.1.59
   a (3R,11Z)-3-hydroxyoctadec-11-enoyl-[acp] ⇌ a (2E,11Z)-octadeca-2,11-dienoyl-[acp] + H2O  (CCO-CYTOSOL)
   Genes: (PP_4174) or (PP_1602)
   Note: BIOCYC: RXN-9557